beta-alanine biosynthesis I in Isoalcanivorax pacificus
Subsystem of Alcanivorax-pacificus (paromita98/RECONSTRUCTION-OF-GENOME-SCALE-METABOLIC-MODEL), a genome-scale metabolic model of Isoalcanivorax pacificus. It holds 7 reactions and 8 genes.

- H2O + O2 + Putrescine → NH3 + H2O2 + 4-Aminobutanal in the cytosol. Putrescine:oxygen oxidoreductase (deaminating) (EC 1.4.3.10), no gene assigned.
- H2O + O2 + Histamine → NH3 + H2O2 + Imidazole acetaldehyde in the cytosol. 1H-Imidazole-4-ethanamine:oxygen oxidoreductase (deaminating) (copper-containing) (EC 1.4.3.22), no gene assigned.
- H2O + O2 + Tryptamine → NH3 + H2O2 + Indoleacetaldehyde in the cytosol. Tryptamine:oxygen oxidoreductase(deaminating)(flavin-containing) (EC 1.4.3.22), no gene assigned.
- H2O + Betaine aldehyde + NAD → 2 H+ + NADH + BET in the cytosol. p-cumic alcohol:NAD+ oxidoreductase (EC 1.2.1.8), encoded by NZ_CP004387_1_1313407_1312079 or NZ_CP004387_1_1556280_1557737 or NZ_CP004387_1_1605592_1607118 or NZ_CP004387_1_2574997_2573390 or NZ_CP004387_1_2756643_2758037 or NZ_CP004387_1_2840648_2839215 or NZ_CP004387_1_773321_771885 or NZ_CP004387_1_913642_912062.
- H2O + Betaine aldehyde + NADP ⇌ 2 H+ + NADPH + BET in the cytosol. p-Cumic alcohol:NADP+ oxidoreductase (EC 1.2.1.8), encoded by NZ_CP004387_1_1313407_1312079 or NZ_CP004387_1_1556280_1557737 or NZ_CP004387_1_1605592_1607118 or NZ_CP004387_1_2574997_2573390 or NZ_CP004387_1_2756643_2758037 or NZ_CP004387_1_2840648_2839215 or NZ_CP004387_1_773321_771885 or NZ_CP004387_1_913642_912062.
- H2O + O2 + 1,3-Propanediamine → NH3 + H2O2 + 3-Aminopropanal in the cytosol. primary-amine oxidase (EC 1.4.3.22), no gene assigned.
- H2O + O2 + N-Methylputrescine → NH3 + H2O2 + 4-Methylaminobutanal in the cytosol. rxn03639 (EC 1.4.3.22), no gene assigned.

Genes: NZ_CP004387_1_1313407_1312079, NZ_CP004387_1_1556280_1557737, NZ_CP004387_1_1605592_1607118, NZ_CP004387_1_2574997_2573390, NZ_CP004387_1_2756643_2758037, NZ_CP004387_1_2840648_2839215, NZ_CP004387_1_773321_771885, NZ_CP004387_1_913642_912062